Exchange and demand reactions in Bacillus subtilis
Subsystem of Bacillus subtilis 46.1-3 (Dengtongchu/Genome-metabolic-model), a genome-scale metabolic model of Bacillus subtilis. It holds 15 reactions.

Boundary reactions, extracellular space, both ways: 2-Oxobutanoate; Trans 4 Hydroxy L proline; Cellobiose; D-Galacturonate; D-Malate; D-Mannitol 1-phosphate; Propanoyl phosphate.

Boundary reactions, cytosol, leaves the system: P-Cresol; 4-Hydroxy-benzyl alcohol; 5'-deoxyribose; S-Adenosyl-4-methylthio-2-oxobutanoate; Heme O C49H56FeN4O5; Lipoate (protein bound); Molybdate; Siroheme.